Results_151006_Anaerobic_0.25_iMM904_NADcorrected_1127_FTHFLm_Rintala_Anaerobic (tlawrence3/Tasmanian-Devil): Cofactor and Prosthetic Group Biosynthesis
Organism: Saccharomyces cerevisiae S288C
32 reactions and 22 genes.
The model file names no subsystems; reactions are grouped by the subsystem or pathway that their identifiers have in BiGG, VMH, KEGG or MetaCyc, so a group may be only a fragment of its pathway.

1. Chorismate pyruvate lyase, EC 4.1.3.40
   chorismate -> 4_Hydroxybenzoate + Pyruvate  (cytosol)

2. 3,4-Dihydroxy-2-butanone-4-phosphate synthase, EC 4.1.99.12
   D Ribulose 5 phosphate -> 3 4 dihydroxy 2 butanone 4 phosphate + Formate + H  (cytosol)
   Genes: RIB3 [YDR487C]

3. Riboflavin synthase, EC 2.5.1.78, 2.5.1.9
   4 1 D Ribitylamino 5 aminouracil + 3 4 dihydroxy 2 butanone 4 phosphate -> 6 7 Dimethyl 8 1 D ribityl lumazine + 2 H2O + Phosphate  (cytosol)
   Genes: RIB4 [YOL143C]

4. Riboflavin synthase, EC 2.5.1.9
   2 6 7 Dimethyl 8 1 D ribityl lumazine -> 4 1 D Ribitylamino 5 aminouracil + Riboflavin  (cytosol)
   Genes: RIB5 [YBR256C]

5. Riboflavin kinase, EC 2.7.1.26
   ATP + Riboflavin -> ADP + FMN + H  (cytosol)
   Genes: FMN1 [YDR236C]

6. FMN adenylyltransferase, EC 2.7.7.2
   ATP + FMN + H -> FAD + Diphosphate  (cytosol)
   Genes: FAD1 [YDL045C]

7. Dihydrofolate synthase, EC 6.3.2.12, 6.3.2.17
   ATP + Dihydropteroate + L_Glutamate -> ADP + 7 8 Dihydrofolate + H + Phosphate  (cytosol)

8. Gamma-glutamylcysteine synthetase, EC 6.3.2.2
   ATP + L_Cysteine + L_Glutamate -> ADP + gamma L Glutamyl L cysteine + H + Phosphate  (cytosol)
   Genes: GSH1 [YJL101C]

9. Glutathione synthetase, EC 6.3.2.3
   ATP + gamma L Glutamyl L cysteine + Glycine -> ADP + Reduced_glutathione + H + Phosphate  (cytosol)
   Genes: GSH2 [YOL049W]

10. GTP cyclohydrolase I, EC 3.5.4.16
   GTP + H2O -> 2 Amino 4 hydroxy 6 erythro 1 2 3 trihydroxypropyl dihydropteridine triphosphate + Formate + H  (cytosol)
   Genes: FOL2 [YGR267C]

11. Dihydroneopterin triphosphate pyrophosphatase, EC 3.6.1.67
   2 Amino 4 hydroxy 6 erythro 1 2 3 trihydroxypropyl dihydropteridine triphosphate + H2O -> Dihydroneopterin_monophosphate + H + Diphosphate  (cytosol)

12. Dihydroneopterin monophosphate dephosphorylase, EC 3.6.1, 3.6.1.-
   Dihydroneopterin_monophosphate + H2O -> Dihydroneopterin + Phosphate  (cytosol)
   Genes: GET3 [YDL100C]

13. Isopentenyl-diphosphate D-isomerase, EC 5.3.3.2
   Isopentenyl_diphosphate <-> Dimethylallyl_diphosphate  (cytosol)
   Genes: IDI1 [YPL117C]

14. Dimethylallyltranstransferase, EC 2.5.1.1
   Dimethylallyl_diphosphate + Isopentenyl_diphosphate -> Geranyl_diphosphate + Diphosphate  (cytosol)
   Genes: ERG20 [YJL167W]

15. Geranyltranstransferase, EC 2.5.1.10
   Geranyl_diphosphate + Isopentenyl_diphosphate -> Farnesyl_diphosphate + Diphosphate  (cytosol)
   Genes: ERG20 [YJL167W]

16. NAD kinase, EC 2.7.1.23
   ATP + NAD+ -> ADP + H + NADP+  (cytosol)
   Genes: UTR1 [YJR049C] or YEF1 [YEL041W] or POS5 [YPL188W]

17. NADP phosphatase, EC 3.1.3.-, 3.1.3.1, 3.1.3.2
   H2O + NADP+ -> NAD+ + Phosphate  (cytosol)

18. NAD synthase (nh3), EC 6.3.1.5, 6.3.5.1
   ATP + Deamino_NAD + Ammonium -> AMP + H + NAD+ + Diphosphate  (cytosol)
   Genes: QNS1 [YHR074W]

19. Nicotinate-nucleotide diphosphorylase (carboxylating), EC 2.4.2.19
   2 H + 5 Phospho alpha D ribose 1 diphosphate + Quinolinate -> CO2 + Nicotinate D ribonucleotide + Diphosphate  (cytosol)
   Genes: BNA6 [YFR047C]

20. Pyrimidine phosphatase, EC 3.1.3.-, 3.1.3.104
   5 Amino 6 5 phosphoribitylamino uracil + H2O -> 4 1 D Ribitylamino 5 aminouracil + Phosphate  (cytosol)

21. Pantothenate kinase, EC 2.7.1.33
   ATP + R Pantothenate -> D 4 Phosphopantothenate + ADP + H  (cytosol)
   Genes: CAB1 [YDR531W]

22. Phosphopantothenate-cysteine ligase, EC 6.3.2.5
   D 4 Phosphopantothenate + CTP + L_Cysteine -> N R 4 Phosphopantothenoyl L cysteine + CMP + H + Diphosphate  (cytosol)

23. Phosphopantothenoylcysteine decarboxylase, EC 4.1.1.36
   N R 4 Phosphopantothenoyl L cysteine + H -> CO2 + Pantetheine 4 phosphate  (cytosol)

24. Pantetheine-phosphate adenylyltransferase, EC 2.7.7.3
   ATP + H + Pantetheine 4 phosphate -> Dephospho_CoA + Diphosphate  (cytosol)

25. Dephospho-CoA kinase, EC 2.7.1.24
   ATP + Dephospho_CoA -> ADP + Coenzyme_A + H  (cytosol)

26. Porphobilinogen synthase, EC 4.2.1.24
   2 5 Amino 4 oxopentanoate -> 2 H2O + H + Porphobilinogen  (cytosol)
   Genes: HEM2 [YGL040C]

27. Hydroxymethylbilane synthase, EC 2.5.1.61, 4.3.1.8
   H2O + 4 Porphobilinogen -> Hydroxymethylbilane + 4 Ammonium  (cytosol)
   Genes: HEM3 [YDL205C]

28. Uroporphyrinogen-III synthase, EC 4.2.1.75
   Hydroxymethylbilane -> H2O + Uroporphyrinogen_III  (cytosol)
   Genes: HEM4 [YOR278W]

29. Uroporphyrinogen decarboxylase (uroporphyrinogen III), EC 4.1.1.37
   4 H + Uroporphyrinogen_III -> 4 CO2 + Coproporphyrinogen_III  (cytosol)
   Genes: HEM12 [YDR047W]

30. Coproporphyrinogen oxidase (O2 required), EC 1.3.3.3
   Coproporphyrinogen_III + 2 H + O2 -> 2 CO2 + 2 H2O + Protoporphyrinogen_IX  (cytosol)
   Genes: HEM13 [YDR044W]

31. Hypothetical enyme, EC 3.1.3.74
   H2O + Pyridoxamine 5 phosphate -> Phosphate + Pyridoxamine  (cytosol)

32. Pyridoxamine kinase, EC 2.7.1.35
   ATP + Pyridoxamine -> ADP + H + Pyridoxamine 5 phosphate  (cytosol)